AGORA 1.03 Adlercreutzia equolifaciens DSM 19450: Exchange/demand reaction
Organism: Adlercreutzia equolifaciens DSM 19450
100 reactions and 104 genes.

1. Demand for ATP, Cytosolic (DM_atp_c_)
   ATP + H2O -> ADP + H+ + phosphate  (cytosol)

2. DNA replication (dreplication)
   -> DNA replication  (cytosol)
   Genes: g.210980.CDS.2125 and g.210980.CDS.2195 and g.210980.CDS.1512 and unknown genes and g.210980.CDS.1388 and g.210980.CDS.257 and g.210980.CDS.371 and g.210980.CDS.126 and g.210980.CDS.845 and unknown gene and g.210980.CDS.1259 and g.210980.CDS.545 and unknown gene and g.210980.CDS.1316 and g.210980.CDS.432 and g.210980.CDS.423 and g.210980.CDS.1830 and (g.210980.CDS.1840 or g.210980.CDS.2207) and g.210980.CDS.1869 and unknown gene and g.210980.CDS.84 and g.210980.CDS.1818

3. Protein biosynthesis (pbiosynthesis)
   -> Protein biosynthesis  (cytosol)
   Genes: g.210980.CDS.177 and g.210980.CDS.1962 and g.210980.CDS.1074 and g.210980.CDS.1212 and g.210980.CDS.1013 and g.210980.CDS.314 and g.210980.CDS.525 and g.210980.CDS.1997 and g.210980.CDS.1960 and g.210980.CDS.1546 and g.210980.CDS.1896 and g.210980.CDS.802 and g.210980.CDS.1893 and g.210980.CDS.149 and g.210980.CDS.406 and g.210980.CDS.1018 and g.210980.CDS.1057 and g.210980.CDS.1379 and g.210980.CDS.1126 and g.210980.CDS.1925 and unknown gene and g.210980.CDS.1015 and g.210980.CDS.260 and g.210980.CDS.824 and g.210980.CDS.765 and g.210980.CDS.1063 and g.210980.CDS.1952 and g.210980.CDS.1645 and g.210980.CDS.922 and g.210980.CDS.1373 and g.210980.CDS.1805 and g.210980.CDS.507 and g.210980.CDS.1206 and g.210980.CDS.1917 and g.210980.CDS.416 and g.210980.CDS.309 and g.210980.CDS.767 and g.210980.CDS.82 and g.210980.CDS.2242 and g.210980.CDS.1702 and g.210980.CDS.1150 and g.210980.CDS.509 and g.210980.CDS.1133 and g.210980.CDS.921 and g.210980.CDS.1423 and g.210980.CDS.1307 and g.210980.CDS.1306 and g.210980.CDS.1951 and (g.210980.CDS.1481 or g.210980.CDS.398) and g.210980.CDS.1189 and g.210980.CDS.1232 and g.210980.CDS.1833 and g.210980.CDS.892 and g.210980.CDS.1311 and g.210980.CDS.1268 and g.210980.CDS.142 and g.210980.CDS.1036 and g.210980.CDS.1318 and g.210980.CDS.522 and g.210980.CDS.1854 and g.210980.CDS.1073 and g.210980.CDS.1283 and g.210980.CDS.1449 and g.210980.CDS.1053 and g.210980.CDS.1860 and g.210980.CDS.1294 and g.210980.CDS.1591 and g.210980.CDS.449 and g.210980.CDS.1056 and g.210980.CDS.973 and g.210980.CDS.1293 and g.210980.CDS.721 and g.210980.CDS.1584 and g.210980.CDS.1123 and g.210980.CDS.1921 and g.210980.CDS.1859 and g.210980.CDS.1900

4. RNA transcription (rtranscription)
   -> RNA transcription  (cytosol)
   Genes: unknown gene and g.210980.CDS.1688 and g.210980.CDS.1679 and unknown gene and g.210980.CDS.1984 and unknown genes and g.210980.CDS.1707 and g.210980.CDS.86 and unknown gene and g.210980.CDS.505 and g.210980.CDS.914 and g.210980.CDS.76

Boundary reactions, cytosol, leaves the system: cardiolipin (tetraoctadecanoyl, n-C18:0); cardiolipin (14-methyl-hexadecanoyl, anteiso-C17); cardiolipin (15-methyl-hexadecanoyl, iso-C17); KDO(2)-lipid IV(A) with laurate.

Boundary reactions, extracellular space, both ways: 4-hydroxybenzoate; acetate; Adenosylcobalamin; L-alanine; L-alanyl-L-aspartate; L-alanyl-L-glutamine; L-alanyl-L-glutamate; L-alanylglycine; L-alanyl-L-histidine; L-alanyl-L-leucine; L-alanyl-L-threonine; D-Arabinose; L-arabinose; L-argininium(1+); L-asparagine; L-aspartate(1-); Biotin; calcium(2+); Cob(I)alamin; Cob(II)alamin; Cadmium; L-cysteinylglycine; Chloride; carbon dioxide; Co2+; Cu2+; L-cysteine; laurate; Fe2+; Fe3+; Ferrichrome; Folate; Formate; D-glucose; L-glutamine; L-glutamate(1-); Glycine; Glycyl-L-asparagine; Glycyl-L-aspartate; Gly-Cys; Glycyl-L-glutamine; Glycyl-L-glutamate; Glycylleucine; Glycyl-L-methionine; Glycylphenylalanine; Glycylproline; Glycyl-L-tyrosine; proton; Water; Hg2+; L-histidine; L-isoleucine; potassium; L-leucine; L-lysinium(1+); Maltose; L-methionine; L-methionyl-L-alanine; magnesium; Mn2+; Sodium; Nicotinate; Ammonium; Nitrite; Nitrate; O2; octadecanoate (n-C18:0); Ornithine; Lead; L-phenylalanine; Protoheme; hydrogenphosphate; (R)-Pantothenate; Diphosphate; L-proline; Riboflavin; L-serine; Siroheme; sulfate; Spermidine; Succinate; Thiamin; L-threonine; L-tryptophan; thiosulfate(2-); tetradecanoate (n-C14:0); L-tyrosine; uracil; L-valine; Xanthine; Zinc.

Boundary reactions, cytosol, both ways: Produced biomass.

Genes: g.210980.CDS.2125, g.210980.CDS.2195, g.210980.CDS.1512, g.210980.CDS.1388, g.210980.CDS.257, g.210980.CDS.371, g.210980.CDS.126, g.210980.CDS.845, g.210980.CDS.1259, g.210980.CDS.545, g.210980.CDS.1316, g.210980.CDS.432, g.210980.CDS.423, g.210980.CDS.1830, g.210980.CDS.1840, g.210980.CDS.2207, g.210980.CDS.1869, g.210980.CDS.84, g.210980.CDS.1818, g.210980.CDS.177, g.210980.CDS.1962, g.210980.CDS.1074, g.210980.CDS.1212, g.210980.CDS.1013, g.210980.CDS.314, g.210980.CDS.525, g.210980.CDS.1997, g.210980.CDS.1960, g.210980.CDS.1546, g.210980.CDS.1896, g.210980.CDS.802, g.210980.CDS.1893, g.210980.CDS.149, g.210980.CDS.406, g.210980.CDS.1018, g.210980.CDS.1057, g.210980.CDS.1379, g.210980.CDS.1126, g.210980.CDS.1925, g.210980.CDS.1015, g.210980.CDS.260, g.210980.CDS.824, g.210980.CDS.765, g.210980.CDS.1063, g.210980.CDS.1952, g.210980.CDS.1645, g.210980.CDS.922, g.210980.CDS.1373, g.210980.CDS.1805, g.210980.CDS.507, g.210980.CDS.1206, g.210980.CDS.1917, g.210980.CDS.416, g.210980.CDS.309, g.210980.CDS.767, g.210980.CDS.82, g.210980.CDS.2242, g.210980.CDS.1702, g.210980.CDS.1150, g.210980.CDS.509, g.210980.CDS.1133, g.210980.CDS.921, g.210980.CDS.1423, g.210980.CDS.1307, g.210980.CDS.1306, g.210980.CDS.1951, g.210980.CDS.1481, g.210980.CDS.398, g.210980.CDS.1189, g.210980.CDS.1232, g.210980.CDS.1833, g.210980.CDS.892, g.210980.CDS.1311, g.210980.CDS.1268, g.210980.CDS.142, g.210980.CDS.1036, g.210980.CDS.1318, g.210980.CDS.522, g.210980.CDS.1854, g.210980.CDS.1073, g.210980.CDS.1283, g.210980.CDS.1449, g.210980.CDS.1053, g.210980.CDS.1860, g.210980.CDS.1294, g.210980.CDS.1591, g.210980.CDS.449, g.210980.CDS.1056, g.210980.CDS.973, g.210980.CDS.1293, g.210980.CDS.721, g.210980.CDS.1584, g.210980.CDS.1123, g.210980.CDS.1921, g.210980.CDS.1859, g.210980.CDS.1900, g.210980.CDS.1688, g.210980.CDS.1679, g.210980.CDS.1984, g.210980.CDS.1707, g.210980.CDS.86, g.210980.CDS.505, g.210980.CDS.914, g.210980.CDS.76